ModelinRefCondition_pram_c (bgoli/cbmpy-dev): Threonine and Lysine Metabolism
Organism: an organism or community that the file does not name
10 reactions.
The model file names no subsystems; reactions are grouped by the subsystem or pathway that their identifiers have in BiGG, VMH, KEGG or MetaCyc, so a group may be only a fragment of its pathway.

1. homoserine kinase (HSK), EC 2.7.1.39
   ATP + L-Homoserine → ADP + H+ + O-Phospho-L-homoserine  (cytosol)

2. threonine synthase (THRS), EC 4.2.3.1
   H2O + O-Phospho-L-homoserine → Phosphate + L-Threonine  (cytosol)

3. succinyl-diaminopimelate desuccinylase (SDPDS), EC 3.5.1.18
   H2O + N-Succinyl-LL-2,6-diaminoheptanedioate → LL-2,6-Diaminoheptanedioate + Succinate  (cytosol)

4. diaminopimelate epimerase (DAPE), EC 5.1.1.7
   LL-2,6-Diaminoheptanedioate ⇌ meso-2,6-Diaminoheptanedioate  (cytosol)

5. diaminopimelate decarboxylase (DAPDC), EC 4.1.1.20
   H+ + meso-2,6-Diaminoheptanedioate → CO2 + L-Lysine  (cytosol)

6. lysine decarboxylase (LYSDC), EC 4.1.1.18
   H+ + L-Lysine → CO2 + 1,5-Diaminopentane  (cytosol)

7. succinyldiaminopimelate transaminase (SDPTA), EC 2.6.1.17
   2-Oxoglutarate + N-Succinyl-LL-2,6-diaminoheptanedioate ⇌ L-Glutamate + N-Succinyl-2-L-amino-6-oxoheptanedioate  (cytosol)

8. dihydrodipicolinate synthase (DHDPS)
   Pyruvate + L-Aspartate 4-semialdehyde → H+ + 2 H2O + 2,3-Dihydrodipicolinate  (cytosol)

9. dihydrodipicolinate reductase (NADPH) (DHDPRy), EC 1.3.1.26
   H+ + NADPH + 2,3-Dihydrodipicolinate → NADP+ + 2,3,4,5-Tetrahydrodipicolinate  (cytosol)

10. tetrahydrodipicolinate succinylase (THDPS), EC 2.3.1.117
   H2O + 2,3,4,5-Tetrahydrodipicolinate + Succinyl-CoA → CoA + N-Succinyl-2-L-amino-6-oxoheptanedioate  (cytosol)